One subsystem of KBase model GCF_000022265.1, a genome-scale metabolic model of Geotalea daltonii FRC-32: 41 reactions and 28 genes.
The model file names no subsystems; reactions are grouped by the subsystem or pathway that their identifiers have in BiGG, VMH, KEGG or MetaCyc, so a group may be only a fragment of its pathway.

1. Lead (Pb+2) ABC transporter
   H2O [cytosol] + ATP [cytosol] + Pb [cytosol] → ADP [cytosol] + Phosphate [cytosol] + H+ [cytosol] + Pb [extracellular space]
   Genes: GEOB_RS04085 and GEOB_RS04385

2. oligopeptide-transporting ATPase, EC 3.6.3.23, 3.A.1.5.-
   H2O [cytosol] + ATP [cytosol] + L-alanylglycine [extracellular space] → ADP [cytosol] + Phosphate [cytosol] + H+ [cytosol] + L-alanylglycine [cytosol]
   Genes: GEOB_RS17190 or GEOB_RS17185 or GEOB_RS15080

3. Dipeptide transport via ABC system (ala-thr), EC 3.A.1.5.-
   H2O [cytosol] + ATP [cytosol] + ala-L-Thr-L [extracellular space] → ADP [cytosol] + Phosphate [cytosol] + H+ [cytosol] + ala-L-Thr-L [cytosol]
   Genes: GEOB_RS17190 or GEOB_RS17185 or GEOB_RS15080

4. phosphate ABC transporter permease protein
   PPi [cytosol] + H+ [cytosol] → PPi [extracellular space] + H+ [extracellular space]
   Genes: GEOB_RS02995

5. Dipeptide transport via ABC system (ala-glu), EC 3.A.1.5.-
   H2O [cytosol] + ATP [cytosol] + ala-L-glu-L [extracellular space] → ADP [cytosol] + Phosphate [cytosol] + H+ [cytosol] + ala-L-glu-L [cytosol]
   Genes: GEOB_RS17190 or GEOB_RS17185 or GEOB_RS15080

6. salicin transport via PEP:Pyr PTS
   Phosphoenolpyruvate [cytosol] + Salicin [extracellular space] ⇌ Pyruvate [cytosol] + Salicin-6P [cytosol]
   Genes: GEOB_RS11385

7. oligopeptide-transporting ATPase, EC 3.6.3.23, 3.A.1.5.-
   H2O [cytosol] + ATP [cytosol] + Cys-Gly [extracellular space] → ADP [cytosol] + Phosphate [cytosol] + H+ [cytosol] + Cys-Gly [cytosol]
   Genes: GEOB_RS17190 or GEOB_RS17185 or GEOB_RS15080

8. Ammonia transport via diffusion
   NH3 [extracellular space] ⇌ NH3 [cytosol]
   Genes: GEOB_RS14480 and GEOB_RS09045

9. hexanesulfonate transport via ABC system
   H2O [cytosol] + ATP [cytosol] + hexanesulfonate [extracellular space] → ADP [cytosol] + Phosphate [cytosol] + H+ [cytosol] + hexanesulfonate [cytosol]
   Genes: GEOB_RS08255 and GEOB_RS08265 and GEOB_RS12550 and GEOB_RS12370 and GEOB_RS08260 and GEOB_RS12265

10. oligopeptide-transporting ATPase, EC 3.6.3.23, 3.A.1.5.-
   H2O [cytosol] + ATP [cytosol] + Gly-Met [extracellular space] → ADP [cytosol] + Phosphate [cytosol] + H+ [cytosol] + Gly-Met [cytosol]
   Genes: GEOB_RS17190 or GEOB_RS17185 or GEOB_RS15080

11. cytochrome oxidase bo3 (ubiquinol-8: 2.5 protons)
   0.5 O2 [cytosol] + 2.5 H+ [cytosol] + Ubiquinol-8 [cytosol] → H2O [cytosol] + 2.5 H+ [extracellular space] + Ubiquinone-8 [cytosol]
   Genes: (GEOB_RS04790 and GEOB_RS04785) or GEOB_RS09360 or (GEOB_RS06710 and GEOB_RS00600 and GEOB_RS00610)

12. oligopeptide-transporting ATPase, EC 3.6.3.23, 3.A.1.5.-
   H2O [cytosol] + ATP [cytosol] + ala-L-asp-L [extracellular space] → ADP [cytosol] + Phosphate [cytosol] + H+ [cytosol] + ala-L-asp-L [cytosol]
   Genes: GEOB_RS17190 or GEOB_RS17185 or GEOB_RS15080

13. Gly-Phe ABC transporters, EC 3.A.1.5.-
   H2O [cytosol] + ATP [cytosol] + Gly-Phe [extracellular space] → ADP [cytosol] + Phosphate [cytosol] + H+ [cytosol] + Gly-Phe [cytosol]
   Genes: GEOB_RS17190 or GEOB_RS17185 or GEOB_RS15080

14. Gly-Cys ABC transporters, EC 3.A.1.5.-
   H2O [cytosol] + ATP [cytosol] + Gly-Cys [extracellular space] → ADP [cytosol] + Phosphate [cytosol] + H+ [cytosol] + Gly-Cys [cytosol]
   Genes: GEOB_RS17190 or GEOB_RS17185 or GEOB_RS15080

15. oligopeptide-transporting ATPase, EC 3.6.3.23, 3.A.1.5.-
   H2O [cytosol] + ATP [cytosol] + Gly-Gln [extracellular space] → ADP [cytosol] + Phosphate [cytosol] + H+ [cytosol] + Gly-Gln [cytosol]
   Genes: GEOB_RS17190 or GEOB_RS17185 or GEOB_RS15080

16. Inorganic phosphate transporter, EC 2.A.20.-.-
   Phosphate [cytosol] + H+ [cytosol] → Phosphate [extracellular space] + H+ [extracellular space]
   Genes: GEOB_RS02995

17. ZN2t4
   Zn2+ [cytosol] + H+ [extracellular space] + K+ [extracellular space] ⇌ Zn2+ [extracellular space] + H+ [cytosol] + K+ [cytosol]
   Genes: GEOB_RS03495

18. Gly-Try ABC transporters, EC 3.A.1.5.-
   H2O [cytosol] + ATP [cytosol] + Gly-Tyr [extracellular space] → ADP [cytosol] + Phosphate [cytosol] + H+ [cytosol] + Gly-Tyr [cytosol]
   Genes: GEOB_RS17190 or GEOB_RS17185 or GEOB_RS15080

19. Proton sodium antiport
   H+ [cytosol] + Na+ [extracellular space] ⇌ H+ [extracellular space] + Na+ [cytosol]
   Genes: GEOB_RS09315 and GEOB_RS14040

20. cobalt transport in/out via permease (no H+)
   Co2+ [cytosol] ⇌ Co2+ [extracellular space]
   Genes: GEOB_RS09100 and GEOB_RS12455

21. oligopeptide-transporting ATPase, EC 3.6.3.23, 3.A.1.5.-
   H2O [cytosol] + ATP [cytosol] + Ala-Leu [extracellular space] → ADP [cytosol] + Phosphate [cytosol] + H+ [cytosol] + Ala-Leu [cytosol]
   Genes: GEOB_RS17190 or GEOB_RS17185 or GEOB_RS15080

22. nitrate-transporting ATPase, EC 3.6.3.26, 7.3.2.e
   H2O [cytosol] + ATP [cytosol] + Nitrate [extracellular space] → ADP [cytosol] + Phosphate [cytosol] + H+ [cytosol] + Nitrate [cytosol]
   Genes: GEOB_RS01780

23. cadminum transport out via antiport
   H+ [extracellular space] + K+ [extracellular space] + Cd2+ [cytosol] ⇌ H+ [cytosol] + K+ [cytosol] + Cd2+ [extracellular space]
   Genes: GEOB_RS03495

24. cysteate transport via ABC system
   H2O [cytosol] + ATP [cytosol] + L-Cysteate [extracellular space] → ADP [cytosol] + Phosphate [cytosol] + H+ [cytosol] + L-Cysteate [cytosol]
   Genes: GEOB_RS08255 and GEOB_RS08265 and GEOB_RS12550 and GEOB_RS12370 and GEOB_RS08260 and GEOB_RS12265

25. oligopeptide-transporting ATPase, EC 3.6.3.23
   H2O [cytosol] + ATP [cytosol] + gly-asp-L [extracellular space] → ADP [cytosol] + Phosphate [cytosol] + H+ [cytosol] + gly-asp-L [cytosol]
   Genes: GEOB_RS17190 or GEOB_RS17185 or GEOB_RS15080

26. MOPS transport via ABC system
   H2O [cytosol] + ATP [cytosol] + MOPS [extracellular space] → ADP [cytosol] + Phosphate [cytosol] + H+ [cytosol] + MOPS [cytosol]
   Genes: GEOB_RS08255 and GEOB_RS08265 and GEOB_RS12550 and GEOB_RS12370 and GEOB_RS08260 and GEOB_RS12265

27. Dipeptide transport via ABC system (gly-pro-L), EC 3.A.1.5.-
   H2O [cytosol] + ATP [cytosol] + gly-pro-L [extracellular space] → ADP [cytosol] + Phosphate [cytosol] + H+ [cytosol] + gly-pro-L [cytosol]
   Genes: GEOB_RS17190 or GEOB_RS17185 or GEOB_RS15080

28. Gly-Leu ABC transporters, EC 3.A.1.5.-
   H2O [cytosol] + ATP [cytosol] + Gly-Leu [extracellular space] → ADP [cytosol] + Phosphate [cytosol] + H+ [cytosol] + Gly-Leu [cytosol]
   Genes: GEOB_RS17190 or GEOB_RS17185 or GEOB_RS15080

29. O2 transport via diffusion
   O2 [extracellular space] ⇌ O2 [cytosol]

30. Dipeptide transport via ABC system (gly-glu)
   H2O [cytosol] + ATP [cytosol] + gly-glu-L [extracellular space] → ADP [cytosol] + Phosphate [cytosol] + H+ [cytosol] + gly-glu-L [cytosol]
   Genes: GEOB_RS17190 or GEOB_RS17185 or GEOB_RS15080

31. oligopeptide-transporting ATPase, EC 3.6.3.23, 3.A.1.5.-
   H2O [cytosol] + ATP [cytosol] + Ala-Gln [extracellular space] → ADP [cytosol] + Phosphate [cytosol] + H+ [cytosol] + Ala-Gln [cytosol]
   Genes: GEOB_RS17190 or GEOB_RS17185 or GEOB_RS15080

32. Dipeptide transport via ABC system (met-ala), EC 3.A.1.5.-
   H2O [cytosol] + ATP [cytosol] + met-L-ala-L [extracellular space] → ADP [cytosol] + Phosphate [cytosol] + H+ [cytosol] + met-L-ala-L [cytosol]
   Genes: GEOB_RS17190 or GEOB_RS17185 or GEOB_RS15080

33. Dipeptide transport via ABC system (gly-asn), EC 3.A.1.5.-
   H2O [cytosol] + ATP [cytosol] + gly-asn-L [extracellular space] → ADP [cytosol] + Phosphate [cytosol] + H+ [cytosol] + gly-asn-L [cytosol]
   Genes: GEOB_RS17190 or GEOB_RS17185 or GEOB_RS15080

34. cytochrome-c reductase (menaquinol 7: 3 protons), EC 1.10.2.2
   H+ [cytosol] + 2 Cytochrome c3+ [cytosol] + mql7 [cytosol] ⇌ 3 H+ [extracellular space] + 2 Cytochrome c2+ [cytosol] + Menaquinone 7 [cytosol]
   Genes: GEOB_RS06715

35. oligopeptide-transporting ATPase, EC 3.6.3.23, 3.A.1.5.-
   H2O [cytosol] + ATP [cytosol] + Ala-His [extracellular space] → ADP [cytosol] + Phosphate [cytosol] + H+ [cytosol] + Ala-His [cytosol]
   Genes: GEOB_RS17190 or GEOB_RS17185 or GEOB_RS15080

36. CO2 transporter via diffusion
   CO2 [extracellular space] ⇌ CO2 [cytosol]

37. chlorideion transport out via diffusion
   Cl- [extracellular space] → Cl- [cytosol]

38. Copper transport via ABC system
   H2O [cytosol] + ATP [cytosol] + Cu2+ [extracellular space] → ADP [cytosol] + Phosphate [cytosol] + Cu2+ [cytosol] + H+ [cytosol]
   Genes: GEOB_RS04085 and GEOB_RS04385

39. Copper-transporting ATPase, EC 3.6.3.-, 3.6.3.4, 3.A.3.-.-
   H2O [cytosol] + ATP [cytosol] + Cu2+ [cytosol] → ADP [cytosol] + Phosphate [cytosol] + Cu2+ [extracellular space] + H+ [cytosol]
   Genes: GEOB_RS04085 and GEOB_RS04385

40. Mg2+-importing ATPase, EC 3.6.3.2, 7.2.2.m
   H2O [cytosol] + ATP [cytosol] + Mg [extracellular space] → ADP [cytosol] + Phosphate [cytosol] + H+ [cytosol] + Mg [cytosol]

41. magnesium transport in/out via permease (no H+), EC 1.A.35.-.-
   Mg [cytosol] ⇌ Mg [extracellular space]
   Genes: GEOB_RS09100 and GEOB_RS12455

Subsystem: Transport